Escherichia coli serotype O:1B/Salmonella enterica serotype O:42 O antigen biosynthesis in an organism or community that the file does not name
Subsystem of SRR22360833_bin.19 (ParkinsonLab/Chicken_microbiome), a genome-scale metabolic model of an organism or community that the file does not name. It holds 4 reactions and 2 genes.

- H2O + UDP-N-acetylglucosamine => UDP + N-Acetyl-D-mannosamine in the cytosol. UDP-N-acetyl-D-glucosamine 2-epimerase (EC 5.1.3.14), encoded by k141_144605_1727_2863.
- UDP-N-acetylglucosamine <=> UDP-N-acetyl-D-mannosamine in the cytosol. UDP-N-acetyl-D-glucosamine 2-epimerase (EC 5.1.3.14), encoded by k141_144605_1727_2863.
- H2O + UDP-N-acetyl-D-mannosamine => UDP + N-Acetyl-D-mannosamine in the cytosol. N-acetyl-D-mannosamine N-acetylmannosaminohydrolase (EC 5.1.3.14), encoded by k141_144605_1727_2863.
- UDP-N-acetylglucosamine + Undecaprenylphosphate <=> UMP + Undecaprenyl diphospho N-acetyl-glucosamine in the cytosol. UDP-N-acetyl-D-glucosamine:undecaprenyl-phosphate N-acetyl-D-glucosamine phosphotransferase (EC 2.7.8.33), encoded by k141_144605_609_1472.